Histidine Metabolism in an organism or community that the file does not name
Subsystem of iAK692_autotrophy.xml (MEWorkbench/biocomponents), a genome-scale metabolic model of an organism or community that the file does not name. It holds 11 reactions and 15 genes.

reaction | equation | compartment | EC | gene rule | PMID
SP0310 | ATP + D-ribose-5-phosphate ⇌ 5-phosphoribosyl 1-pyrophosphate + AMP + H+ | cytosol | 2.7.6.1 | SPLC1_S208290 | -
SP0087 | 5-phosphoribosyl 1-pyrophosphate + ATP → diphosphate + phosphoribosyl-ATP | cytosol | 2.4.2.17 | SPLC1_S550630 | -
SP0088 | phosphoribosyl-ATP + H2O → phosphoribosyl-AMP + diphosphate + H+ | cytosol | 3.6.1.31 | SPLC1_S550780 or SPLC1_S550790 | -
SP0089 | phosphoribosyl-AMP + H2O → phosphoribosylformiminoAICAR-phosphate | cytosol | 3.5.4.19 | SPLC1_S550780 or SPLC1_S550790 | -
SP0090 | phosphoribosylformiminoAICAR-phosphate ⇌ phosphoribulosylformimino-AICAR-P | cytosol | 5.3.1.16 | SPLC1_S300140 | -
SP0091 | phosphoribulosylformimino-AICAR-P + L-glutamine → L-glutamate + D-erythro-imidazole-glycerol-phosphate + 5-Amino-1-(5-Phospho-D-ribosyl)imidazole-4-carboxamide + 2 H+ | cytosol | 2.4.2.- | SPLC1_S420300 or SPLC1_S171110 or SPLC1_S101380 or SPLC1_S205280 or SPLC1_S270060 | -
SP0092 | D-erythro-imidazole-glycerol-phosphate → 3-(Imidazol-4-yl)-2-oxopropyl-phosphate + H2O | cytosol | 4.2.1.19 | SPLC1_S520960 or SPLC1_S020120 | -
SP0093 | 3-(Imidazol-4-yl)-2-oxopropyl-phosphate + L-glutamate → L-histidinol-phosphate + alpha-ketoglutarate | cytosol | 2.6.1.9 | SPLC1_S207840 or SPLC1_S205660 | -
SP0094 | L-histidinol-phosphate + H2O → histidinol + phosphate | cytosol | 3.1.3.15 | SPLC1_S520960 or SPLC1_S020120 | -
SP0095 | histidinol + NAD+ → histidinal + NADH + H+ | cytosol | 1.1.1.23 | SPLC1_S082380 | -
SP0096 | histidinal + H2O + NAD+ → L-histidine + NADH + 2 H+ | cytosol | 1.1.1.23 | SPLC1_S082380 | -